One subsystem of Generic genome-scale metabolic model of Homo sapiens (QuantitativeBiology/ai-hackathon-humangem), a genome-scale metabolic model of Homo sapiens: 8 reactions and 6 genes.

reaction | equation | compartment | EC | gene rule | PMID
L-carnitine to L-carnitine conversion | L-carnitine [cytosol] + malonyl-carnitine [peroxisome] <=> L-carnitine [peroxisome] + malonyl-carnitine [cytosol] | several | - | - | 14598172, 18406340, 6361812, 8132483, 1735445, 1988962, 2351134, 2355017, 7892212
palmitoyl-CoA:L-carnitine O-palmitoyltransferase | CoA + malonyl-carnitine <=> L-carnitine + malonyl-CoA | peroxisome | 2.3.1.21 | CPT1A or CPT1C or CPT1B | 1735445, 1988962, 2355017, 6361812, 7892212
carnitine O-acetyltransferase (L-carnitine) | L-carnitine [cytosol] + O-acetylcarnitine [peroxisome] <=> L-carnitine [peroxisome] + O-acetylcarnitine [cytosol] | several | 2.3.1.- | CRAT | 14598172, 1735445, 18406340, 1988962, 2351134, 2355017, 6361812, 7892212, 8132483
Acetyl-CoA:carnitine O-acetyltransferase | CoA + O-acetylcarnitine <=> acetyl-CoA + L-carnitine | peroxisome | 2.3.1.7 | CRAT | 2351134, 12562770, 14598172, 2351134, 6361812, 8132483
solute carrier (L-carnitine) | L-carnitine [cytosol] + L-octanoylcarnitine [peroxisome] <=> L-carnitine [peroxisome] + L-octanoylcarnitine [cytosol] | several | - | SLC25A20 | 14598172, 18406340, 6361812, 8132483, 1735445, 1988962, 2351134, 2355017, 7892212
Octanoyl-CoA:L-carnitine O-octanoyltransferase | CoA + L-octanoylcarnitine <=> L-carnitine + octanoyl-CoA | peroxisome | 2.3.1.137 | CROT | 1735445, 1988962, 2355017, 6361812, 7892212
solute carrier (L-carnitine) | L-carnitine [cytosol] + O-propanoylcarnitine [peroxisome] <=> L-carnitine [peroxisome] + O-propanoylcarnitine [cytosol] | several | - | SLC25A20 | -
carnitine O-acetyltransferase (O-propanoylcarnitine) | CoA + O-propanoylcarnitine <=> L-carnitine + propanoyl-CoA | peroxisome | 2.3.1.137 | CRAT | 2351134, 12562770

Subsystem: Carnitine shuttle (peroxisomal)